De Novo Triacylglycerol Biosynthesis TG(16:1(9Z)/18:1(9Z)/24:0) (SMP0065564, PW066574)

Organism: Mus musculus
Category: Metabolite Pathway / Metabolic

Description:
A triglyceride (TG, triacylglycerol, TAG, or triacylglyceride) is an ester derived from glycerol and three fatty acids. Triglycerides are the main constituents of body fat in humans and other animals, as well as vegetable fat. They are also present in the blood to enable the bidirectional transference of adipose fat and blood glucose from the liver, and are a major component of human skin oils (Wikipedia). De novo biosynthesis of triglycerides is also known as the phosphatidic acid pathway, and it is mainly associated with the liver and adipose tissue. All membrane-localized enzymes are coloured dark green in the image. First, dihydroxyacetone phosphate (or glycerone phosphate) from glycolysis is used by the cytosolic enzyme glycerol-3-phosphate dehydrogenase [NAD(+)] to synthesize sn-glycerol 3-phosphate. Second, the mitochondrial outer membrane enzyme glycerol-3-phosphate acyltransferase esterifies an acyl-group to the sn-1 position of sn-glycerol 3-phosphate to form 1-acyl-sn-glycerol 3-phosphate (lysophosphatidic acid or LPA). The next three steps are localized to the endoplasmic reticulum membrane. The enzyme 1-acyl-sn-glycerol-3-phosphate acyltransferase converts LPA into phosphatidic acid (1,2-diacyl-sn-glycerol 3-phosphate) by esterifying an acyl-group to the sn-2 position of the glycerol backbone. Next, magnesium-dependent phosphatidate phosphatase catalyzes the conversion of phosphatidic acid into diacylglycerol. Last, the enzyme diacylglycerol O-acyltransferase synthesizes triacylglycerol from diacylglycerol and a fatty acyl-CoA.

Proteins:
Diacylglycerol O-acyltransferase 1 (Dgat1, Q9Z2A7); Glycerol-3-phosphate acyltransferase 1, mitochondrial (Gpam, Q61586); Phosphatidate phosphatase LPIN1 (Lpin1, Q91ZP3); 1-acyl-sn-glycerol-3-phosphate acyltransferase beta (Agpat2, Q8K3K7); Glycerol-3-phosphate dehydrogenase [NAD(+)], cytoplasmic (Gpd1, P13707)

Metabolites:
Coenzyme A; DG(16:1(9Z)/18:1(9Z)/0:0); Dihydroxyacetone phosphate; Glycerol 3-phosphate; Hydrogen Ion; LPA(16:1(9Z)/0:0); NAD; NADH; Oleoyl-CoA; PA(16:1(9Z)/18:1(9Z)); Palmitoleyl-CoA; Phosphate; TG(16:1(9Z)/18:1(9Z)/24:0); Tetracosanoyl-CoA; Water

Steps:
1. NADH + Dihydroxyacetone phosphate + Hydrogen Ion => NAD + Glycerol 3-phosphate; enzyme: Glycerol-3-phosphate dehydrogenase [NAD(+)], cytoplasmic (Gpd1)
2. Palmitoleyl-CoA + Glycerol 3-phosphate => Coenzyme A + LPA(16:1(9Z)/0:0); enzyme: Glycerol-3-phosphate acyltransferase 1, mitochondrial (Gpam)
3. Transport: LPA(16:1(9Z)/0:0) [Mitochondrial Outer Membrane] => LPA(16:1(9Z)/0:0) [Endoplasmic Reticulum Membrane]
4. LPA(16:1(9Z)/0:0) + Oleoyl-CoA => Coenzyme A + PA(16:1(9Z)/18:1(9Z)); enzyme: 1-acyl-sn-glycerol-3-phosphate acyltransferase beta (Agpat2)
5. PA(16:1(9Z)/18:1(9Z)) + Water => DG(16:1(9Z)/18:1(9Z)/0:0) + Phosphate; enzyme: Phosphatidate phosphatase LPIN1 (Lpin1)
6. Tetracosanoyl-CoA + DG(16:1(9Z)/18:1(9Z)/0:0) => Coenzyme A + TG(16:1(9Z)/18:1(9Z)/24:0); enzyme: Diacylglycerol O-acyltransferase 1 (Dgat1)

Linked pathways:
Glycolysis via Dihydroxyacetone phosphate

References:
PMID 8944226, PMID 3027100, PMID 3755721, PMID 3015943, PMID 11792863, PMID 11138012, PMID 16141072